One subsystem of AGORA2 Streptococcus mutans NLML1, a genome-scale metabolic model of Streptococcus mutans NLML1, version 2.01: 10 reactions and 12 genes.

- L-arabinitol + NADP+ <-> L-arabinose + H+ + NADPH in the cytosol. L-arabinitol:NADP oxidoreductase (EC 1.1.1.21), encoded by SMU89_RS08885.
- L-arabinose <-> L-Ribulose in the cytosol. L-arabinose isomerase (EC 5.3.1.4), encoded by WP_002271775.1 or SMU89_RS04865.
- D-ribose <-> D-ribulose in the cytosol. D ribose aldose ketose isomerase, encoded by SMU89_RS07675.
- phosphate + GDP-L-galactose <-> D-galactopyranose 1-phosphate + GDP + H+ in the cytosol. GDP-L-galactose phosphorylase, encoded by WP_002276230.1.
- gamma-D-Galactonolactone + H2O <-> D-Galactonate + H+ in the cytosol. D-Galactono-1,4-lactone hydroxyacylhydrolase, encoded by WP_002267295.1.
- D-glucuronate <-> D-Fructuronate in the cytosol. glucuronate isomerase (D-glucuronate) (EC 5.3.1.12), encoded by WP_002275649.1.
- D-Galacturonate <-> D-Tagaturonate in the cytosol. glucuronate isomerase (D-galacturonate) (EC 5.3.1.12), encoded by WP_002275649.1.
- L-Ribulose 5-phosphate <-> L-Xylulose 5-phosphate in the cytosol. L-ribulose-5-phosphate 3-epimerase (EC 5.1.3.22, 5.-.-.-), encoded by 857114.3.665_38.peg.
- L-Ribulose 5-phosphate <-> D-xylulose 5-phosphate(2-) in the cytosol. L-ribulose-phosphate 4-epimerase (EC 5.1.3.4), encoded by SMU89_RS02460 or WP_002270812.1.
- aldehydo-D-xylose <-> D-xylulose in the cytosol. xylose isomerase (EC 5.3.1.5), encoded by I6L88_RS07480 or SMU89_RS06865.

Genes: SMU89_RS08885, WP_002271775.1, SMU89_RS04865, SMU89_RS07675, WP_002276230.1, WP_002267295.1, WP_002275649.1, 857114.3.665_38.peg, SMU89_RS02460, WP_002270812.1, I6L88_RS07480, SMU89_RS06865

Subsystem: Pentose and glucuronate interconversions